L-lysine biosynthesis III in an organism or community that the file does not name
Subsystem of metaCycRxns (SysBioChalmers/RAVEN), a genome-scale metabolic model of an organism or community that the file does not name. It holds 7 reactions.

1. ATP:L-aspartate 4-phosphotransferase (ASPARTATEKIN-RXN), EC 2.7.2.4
   ATP + L-Aspartate -> ADP + 4-Phospho-L-aspartate

2. L-Aspartate-4-semialdehyde:NADP+ oxidoreductase (phosphorylating) (ASPARTATE-SEMIALDEHYDE-DEHYDROGENASE-RXN), EC 1.2.1.11
   L-Aspartate4-semialdehyde + NADP + Phosphate <-> 4-Phospho-L-aspartate + NADPH + H+

3. L-Aspartate-4-semialdehyde hydro-lyase (adding pyruvate and (DIHYDRODIPICSYN-RXN), EC 4.3.3.7
   L-Aspartate4-semialdehyde + Pyruvate -> (2S,4S)-4-Hydroxy-2,3,4,5-tetrahydrodipicolinate + H+ + H2O
   Evidence: PMID 20503968

4. RXN-14014, EC 1.17.1.8
   (2S,4S)-4-Hydroxy-2,3,4,5-tetrahydrodipicolinate + NADH-P-OR-NOP + H+ -> tetrahydrodipicolinate + NAD(P)+ + H2O
   Evidence: PMID 4378965

5. rxn03012 (RXN-4821)
   tetrahydrodipicolinate + H+ + H2O <-> L-2-Amino-6-oxopimelate
   Evidence: PMID 762012

6. meso-2,6-diaminoheptanedioate:NADP+ oxidoreductase (deaminating) (DIAMINOPIMELATE-DEHYDROGENASE-RXN), EC 1.4.1.16
   meso-2,6-Diaminopimelate + NADP + H2O <-> NH3 + L-2-Amino-6-oxopimelate + NADPH + H+

7. meso-2,6-Diaminoheptanedioate carboxy-lyase (DIAMINOPIMDECARB-RXN), EC 4.1.1.20
   meso-2,6-Diaminopimelate + H+ -> CO2 + L-Lysine